Methionine and cysteine metabolism in Haemophilus influenzae PittAA
Subsystem of AGORA2 Haemophilus influenzae PittAA, a genome-scale metabolic model of Haemophilus influenzae PittAA, version 2.01. It holds 18 reactions and 18 genes.
Reactions are grouped by the subsystem they have in other AGORA2 strains.

- 5 Methyltetrahydropteroyltri L glutamate + S-Adenosyl-L-homocysteine + H+ <=> S-Adenosyl-L-methionine + Tetrahydropteroyltri L glutamate in the cytoplasm. Methyltransferase (EC 2.1.1.-), encoded by CGSHIAA_RS02605 or CGSHIAA_RS02420.
- S-Adenosyl-L-homocysteine + H2O <=> Adenine + S-Ribosyl-L-homocysteine in the cytoplasm. S-adenosylhomocysteine nucleosidase reversible (EC 3.2.2.9), encoded by CGSHIAA_RS04445 and CGSHIAA_RS04445.
- S-Ribosyl-L-homocysteine => 4,5-dihydroxy-2,3-pentanedione + L-homocysteine in the cytoplasm. S-ribosylhomocysteine cleavage enzyme (EC 4.4.1.21), encoded by CGSHIAA_RS07025.
- L-homocysteine + L-serine => L-cystathionine + H2O in the cytoplasm. Cystathionine Beta-Synthase (EC 4.2.1.22), encoded by 374928.4.238_5.peg.
- L-cystathionine + H2O => L-homocysteine + Ammonium + Pyruvate in the cytoplasm. cystathionine b-lyase (EC 4.4.1.8), encoded by 374928.4.1289_18.peg.
- 5-Methyltetrahydrofolate + L-homocysteine => H+ + L-methionine + 5,6,7,8-Tetrahydrofolate in the cytoplasm. Methionine Synthase (EC 2.1.1.13), encoded by 374928.4.174.peg or 374928.4.175.peg.
- ATP + H2O + L-methionine => S-Adenosyl-L-methionine + phosphate + Diphosphate in the cytoplasm. Methionine Adenosyltransferase (EC 2.5.1.6), encoded by CGSHIAA_RS04640.
- L-Methionine Sulfoxide + Reduced thioredoxin <=> H2O + L-methionine + Oxidized thioredoxin in the cytoplasm. L-methionine-S-oxide reductase, reversible (EC 1.8.4.13, 1.8.4.14), encoded by CGSHIAA_RS04880.
- O-Acetyl-L-serine + Reduced thioredoxin + thiosulfate(2-) <=> Acetate + L-cysteine + H+ + Sulfite + Oxidized thioredoxin in the cytoplasm. cysteine synthase (Thiosulfate) (EC 2.5.1.47), encoded by CGSHIAA_RS08070.
- L-cysteine + H2O => Hydrogen sulfide + Ammonium + Pyruvate in the cytoplasm. Cysteine Desulfhydrase (EC 4.4.1.1), encoded by CGSHIAA_RS03175.
- O-Acetyl-L-serine + Hydrogen sulfide => Acetate + L-cysteine + H+ in the cytoplasm. cysteine synthase (EC 2.5.1.47), encoded by 374928.4.238_5.peg.
- O-Acetyl-L-homoserine + L-cysteine => Acetate + L-cystathionine + H+ in the cytoplasm. O-Acetyl-L-homoserine succinate-lyase (adding cysteine) (EC 2.5.1.48), encoded by 374928.4.1441.peg.
- L-cysteine + O-Succinyl-L-homoserine <=> L-cystathionine + H+ + Succinate in the cytoplasm. O-succinylhomoserine lyase reversible (EC 4.2.99.9), encoded by CGSHIAA_RS02405.
- H2O + O-Succinyl-L-homoserine <=> 2-Oxobutanoate + H+ + Ammonium + Succinate in the cytoplasm. O-succinylhomoserine lyase (elimination), reversible (EC 4.2.99.9), encoded by CGSHIAA_RS02405.
- 5 Methyltetrahydropteroyltri L glutamate + L-homocysteine => L-methionine + Tetrahydropteroyltri L glutamate in the cytoplasm. 5 methyltetrahydropteroyltriglutamate homocysteine S methyltransferase (EC 2.1.1.14), encoded by 374928.4.1402_18.peg.
- Acetyl-CoA + L-homoserine <=> O-Acetyl-L-homoserine + CoA in the cytoplasm. homoserine O-trans-acetylase (EC 2.3.1.31), encoded by 374928.4.379.peg.
- Acetyl-CoA + L-serine => O-Acetyl-L-serine + CoA in the cytoplasm. Serine acetyltransferase (EC 2.3.1.30), encoded by 374928.4.1680_1.peg.
- L-serine => Ammonium + Pyruvate in the cytoplasm. L-Serine Ammonia-Lyase Ec:4.3.1.17, encoded by CGSHIAA_RS03825 and CGSHIAA_RS03825.